Cardiolipin Biosynthesis CL(10:0/15:0/23:0/i-24:0) (SMP0599809)

Organism: Rattus norvegicus
Category: Metabolite Pathway / Metabolic
Propagated by homology from SMP0177949

Summary:
Cardiolipin (CL) is an important component of the inner mitochondrial membrane where it constitutes about 20% of the total lipid composition. It is essential for the optimal function of numerous enzymes that are involved in mitochondrial energy metabolism (Wikipedia). Cardiolipin biosynthesis occurs mainly in the mitochondria, but there also exists an alternative synthesis route for CDP-diacylglycerol that takes place in the endoplasmic reticulum. This second route may supplement this pathway. All membrane-localized enzymes are coloured dark green in the image. First, dihydroxyacetone phosphate (or glycerone phosphate) from glycolysis is used by the cytosolic enzyme glycerol-3-phosphate dehydrogenase [NAD(+)] to synthesize sn-glycerol 3-phosphate. Second, the mitochondrial outer membrane enzyme glycerol-3-phosphate acyltransferase esterifies an acyl-group to the sn-1 position of sn-glycerol 3-phosphate to form 1-acyl-sn-glycerol 3-phosphate (lysophosphatidic acid or LPA). Third, the enzyme 1-acyl-sn-glycerol-3-phosphate acyltransferase converts LPA into phosphatidic acid (PA or 1,2-diacyl-sn-glycerol 3-phosphate) by esterifying an acyl-group to the sn-2 position of the glycerol backbone. PA is then transferred to the inner mitochondrial membrane to continue cardiolipin synthesis. Fourth, magnesium-dependent phosphatidate cytidylyltransferase catalyzes the conversion of PA into CDP-diacylglycerol. Fifth, CDP-diacylglycerol--glycerol-3-phosphate 3-phosphatidyltransferase synthesizes phosphatidylglycerophosphate (PGP). Sixth, phosphatidylglycerophosphatase and protein-tyrosine phosphatase dephosphorylates PGP to form phosphatidylglycerol (PG). Last, cardiolipin synthase catalyzes the synthesis of cardiolipin by transferring a phosphatidyl group from a second CDP-diacylglycerol to PG. It requires a divalent metal cation cofactor.

References:
PMID 15057822, PMID 22673903, PMID 15489334, PMID 15632090